AGORA 1.03 Rhodococcus rhodochrous ATCC 21198: genome-scale metabolic model of Rhodococcus rhodochrous ATCC 21198
AGORA reconstructs the metabolism of human gut microbes semi-automatically (Magnusdottir et al. 2017, PMID 27893703).

The model has 1561 reactions, 1315 metabolites and 1274 genes. Metabolites by compartment: cytosol 1165, extracellular space 150.

Subsystems (reactions, genes):
- Transport, extracellular: 177, 127
- Exchange/demand reaction: 158, 109
- Fatty acid synthesis: 157, 169
- Glycerophospholipid metabolism: 149, 23
- Nucleotide interconversion: 58, 43
- Valine, leucine, and isoleucine metabolism: 48, 130
- Cell wall biosynthesis: 46, 26
- Vitamin B12 metabolism: 31, 21
- Arginine and proline metabolism: 29, 25
- Glycolysis/gluconeogenesis: 29, 81
- Lipopolysaccharide biosynthesis: 29, 2
- Citric acid cycle: 24, 27
- Folate metabolism: 24, 21
- Phenylalanine metabolism: 22, 28
- Reactions with no subsystem: 22, 48
- Pentose phosphate pathway: 22, 21
- NAD metabolism: 21, 18
- Methionine and cysteine metabolism: 20, 23
- Glycine, serine, alanine, and threonine metabolism: 20, 45
- Ubiquinone and other terpenoid-quinone biosynthesis: 19, 15
- Tyrosine metabolism: 18, 41
- Pyruvate metabolism: 18, 57
- Peptide metabolism: 18, 9
- Starch and sucrose metabolism: 18, 17
- Histidine metabolism: 18, 46
- Purine catabolism: 16, 17
- Terpenoid backbone biosynthesis: 16, 8
- Pyrimidine catabolism: 15, 15
- Fructose and mannose metabolism: 15, 21
- Propanoate metabolism: 14, 90
- Vitamin B2 metabolism: 14, 19
- Pyrimidine synthesis: 14, 16
- Butanoate metabolism: 13, 75
- Glyoxylate and dicarboxylate metabolism: 13, 36
- Benzoate degradation: 12, 23
- CoA synthesis: 12, 13
- Lysine metabolism: 12, 14
- Purine synthesis: 12, 14
- Inositol phosphate metabolism: 11, 9
- Tryptophan metabolism: 11, 32
- Aminosugar metabolism: 11, 15
- Glutamate metabolism: 10, 20
- Thiamine metabolism: 10, 14
- Vitamin B6 metabolism: 9, 8
- Fatty acid oxidation: 9, 32
- Heme synthesis: 9, 8
- Alanine and aspartate metabolism: 8, 12
- Biotin metabolism: 8, 8
- Pentose and glucuronate interconversions: 7, 12
- Sulfur metabolism: 7, 18
- Glutathione metabolism: 6, 13
- Urea cycle: 6, 6
- Galactose metabolism: 6, 10
- Unassigned: 6, 27
- beta-Alanine metabolism: 5, 28
- Nucleotide salvage pathway: 4, 4
- Cholesterol metabolism: 4, 4
- Nitrogen metabolism: 4, 10
- Oxidative phosphorylation: 3, 7
- Miscellaneous: 3, 6
- Naphthalene degradation: 3, 2
- ROS detoxification: 3, 10
- Polycyclic aromatic hydrocarbon degradation: 2, 2
- Aminobenzoate degradation: 2, 3
- Nucleotide sugar metabolism: 2, 1
- tRNA Charging: 2, 2
- Ascorbate and aldarate metabolism: 2, 1
- Squalene and cholesterol synthesis: 2, 2
- Bile acid synthesis: 2, 21
- Selenoamino acid metabolism: 2, 3
- Tetrahydrobiopterin metabolism: 1, 1
- Biosynthesis of siderophore group nonribosomal peptides: 1, 2
- Plant polysaccharide degradation: 1, 0
- Taurine and hypotaurine metabolism: 1, 1
- Methane metabolism: 1, 1
- O-Glycan degradation: 1, 1
- Vitamin A metabolism: 1, 19
- Others: 1, 1
- CoA catabolism: 1, 2

Biomass reaction biomass507: 0.0030965 10-Formyltetrahydrofolate + 0.0030965 2-Demethylmenaquinone 8 + 0.0030965 5-Methyltetrahydrofolate + 0.0030965 acyl carrier protein + 0.025011 Peptidoglycan polymer (n subunits) + 0.0030965 Adenosylcobalamin + 0.42793 L-alanine + 0.0030965 S-Adenosyl-L-methionine + 0.2467 L-argininium(1+) + 0.20083 L-asparagine + 0.20083 L-aspartate(1-) + 40.1102 ATP + 0.0030965 calcium(2+) + 0.0030965 Chloride + 0.010648 cardiolipin (tetraoctadecanoyl, n-C18:0) + 0.010648 cardiolipin (14-methyl-hexadecanoyl, anteiso-C17) + 0.010648 cardiolipin (15-methyl-hexadecanoyl, iso-C17) + 0.0030965 Coenzyme A + 0.0030965 Co2+ + 0.025011 core oligosaccharide lipid A + 0.084104 CTP + 0.0030965 Cu2+ + 0.076146 L-cysteine + 0.0095418 dATP + 0.022493 dCTP + 0.022493 dGTP + DNA replication + 0.0095418 dTTP + 0.0030965 Flavin adenine dinucleotide oxidized + 0.0030965 Fe2+ + 0.0030965 Fe3+ + 0.21909 L-glutamine + 0.21909 L-glutamate(1-) + 0.50987 Glycine + 0.0030965 Reduced glutathione + 0.13541 GTP + 35.5403 Water + 0.079264 L-histidine + 0.2418 L-isoleucine + 0.0030965 potassium + 0.37539 L-leucine + 0.28544 L-lysinium(1+) + 0.1278 L-methionine + 0.0030965 magnesium + 0.0030965 Mn2+ + 0.0030965 Menaquinone 8 + 0.0030965 Nicotinamide adenine dinucleotide + 0.0030965 Nicotinamide adenine dinucleotide phosphate + 0.010648 phosphatidylethanolamine (dioctadecanoyl, n-C18:0) + 0.010648 Phosphatidylethanolamine (14-methyl-hexadecanoyl, anteiso-C17) + 0.010648 Phosphatidylethanolamine (15-methyl-hexadecanoyl, iso-C17) + 0.010648 Phosphatidylglycerol (dioctadecanoyl, n-C18:0) + 0.010648 Phosphatidylglycerol (14-methyl-hexadecanoyl, anteiso-C17) + 0.010648 Phosphatidylglycerol (15-methyl-hexadecanoyl, iso-C17) + 0.15452 L-phenylalanine + 0.0030965 Protoheme + 0.18435 L-proline + Protein biosynthesis + 0.0030965 Putrescine + 0.0030965 Pyridoxal 5-phosphate + 0.0030965 Ubiquinone-8 + 0.0030965 Riboflavin + RNA transcription + 0.17946 L-serine + 0.0030965 Siroheme + 0.0030965 sulfate + 0.0030965 Spermidine + 0.0030965 5,6,7,8-Tetrahydrofolate + 0.0030965 Thiamine diphosphate + 0.21107 L-threonine + 0.047202 L-tryptophan + 0.12068 L-tyrosine + 0.025011 Undecaprenyl diphosphate + 0.090832 UTP + 0.35223 L-valine + 0.0030965 Zinc => 0.025011 Peptidoglycan polymer (n-1 subunits) + 40 ADP + 0.0030965 apoprotein + Produced biomass + 0.0030965 Cobinamide + 0.0030965 5,6-Dimethylbenzimidazole + 40 proton + 39.9969 hydrogenphosphate + 0.48459 Diphosphate